One subsystem of L_acidophilus_NCFM (cumbof/muODE), a genome-scale metabolic model of an organism or community that the file does not name: 17 reactions.

1. Acyl-CoA:2-acyl-sn-glycerol-3-phosphate O-acyltransferase, EC 2.3.1.51
   Acyl-CoA + 2-Acyl-sn-glycerol 3-phosphate => H+ + CoA + 1,2-diacyl-sn-glycerol 3-phosphate  (cytosol)

2. 1-tetradecanoyl-sn-glycerol 3-phosphate O-acyltransferase (n-C12:0), EC 2.3.1.51
   H+ + Dodecanoyl-ACP + 1-dodecanoyl-sn-glycerol 3-phosphate => ACP + 1,2-didodecanoyl-sn-glycerol 3-phosphate  (cytosol)

3. 1-tetradecanoyl-sn-glycerol 3-phosphate O-acyltransferase (n-C14:0), EC 2.3.1.51
   H+ + Myristoyl-ACP + 1-tetradecanoyl-sn-glycerol 3-phosphate <=> ACP + 1,2-ditetradecanoyl-sn-glycerol 3-phosphate  (cytosol)

4. 1-tetradec-7-enoyl-sn-glycerol 3-phosphate O-acyltransferase (n-C14:1), EC 2.3.1.51
   Tetradecenoyl-ACP + 1-tetradec-7-enoyl-sn-glycerol 3-phosphate => ACP + 1,2-ditetradec-7-enoyl-sn-glycerol 3-phosphate  (cytosol)

5. 1-hexadecanoyl-sn-glycerol 3-phosphate O-acyltransferase (n-C16:0), EC 2.3.1.51
   Palmitoyl-ACP + 1-hexadecanoyl-sn-glycerol 3-phosphate => ACP + 1,2-dihexadecanoyl-sn-glycerol 3-phosphate  (cytosol)

6. 1-hexadec-7-enoyl-sn-glycerol 3-phosphate O-acyltransferase (n-C16:1), EC 2.3.1.51
   Hexadecenoyl-ACP + 1-hexadec-9-enoyl-sn-glycerol 3-phosphate => ACP + 1,2-dihexadec-9-enoyl-sn-glycerol 3-phosphate  (cytosol)

7. 1-octadecanoyl-sn-glycerol 3-phosphate O-acyltransferase (n-C18:0), EC 2.3.1.51
   H+ + Octadecanoyl-ACP + 1-octadecanoyl-sn-glycerol 3-phosphate => ACP + 1,2-dioctadecanoyl-sn-glycerol 3-phosphate  (cytosol)

8. 1-octadec-7-enoyl-sn-glycerol 3-phosphate O-acyltransferase (n-C18:1), EC 2.3.1.51
   Octadecenoyl-ACP + 1-octadec-11-enoyl-sn-glycerol 3-phosphate => ACP + 1,2-dioctadec-11-enoyl-sn-glycerol 3-phosphate  (cytosol)

9. palmitoyl-1-acylglycerol-3-phosphate O-acyltransferase, EC 2.3.1.51
   1-hexadecanoyl-sn-glycerol 3-phosphate + Palmitoyl-CoA => CoA + 1,2-dihexadecanoyl-sn-glycerol 3-phosphate  (cytosol)

10. myristoyl-1-acylglycerol-3-phosphate O-acyltransferase, EC 2.3.1.51
   H+ + Myristoyl-CoA + 1-tetradecanoyl-sn-glycerol 3-phosphate => CoA + 1,2-ditetradecanoyl-sn-glycerol 3-phosphate  (cytosol)

11. stearoyl-1-acylglycerol-3-phosphate O-acyltransferase, EC 2.3.1.51
   H+ + 1-octadecanoyl-sn-glycerol 3-phosphate + strcoa => CoA + 1,2-dioctadecanoyl-sn-glycerol 3-phosphate  (cytosol)

12. isoheptadecanoyl-1-acylglycerol-3-phosphate O-acyltransferase, EC 2.3.1.51
   fa11coa + 1-isoheptadecanoyl-sn-glycerol 3-phosphate => H+ + CoA + 1,2-diisoheptadecanoyl-sn-glycerol 3-phosphate  (cytosol)

13. anteisoheptadecanoyl-1-acylglycerol-3-phosphate O-acyltransferase, EC 2.3.1.51
   fa12coa + 1-anteisoheptadecanoyl-sn-glycerol 3-phosphate => H+ + CoA + 1,2-dianteisoheptadecanoyl-sn-glycerol 3-phosphate  (cytosol)

14. isotetradecanoyl-1-acylglycerol-3-phosphate O-acyltransferase, EC 2.3.1.51
   fa1coa + 1-isotetradecanoyl-sn-glycerol 3-phosphate => H+ + CoA + 1,2-diisotetradecanoyl-sn-glycerol 3-phosphate  (cytosol)

15. isopentadecanoyl-1-acylglycerol-3-phosphate O-acyltransferase, EC 2.3.1.51
   fa3coa + 1-isopentadecanoyl-sn-glycerol 3-phosphate => H+ + CoA + 1,2-diisopentadecanoyl-sn-glycerol 3-phosphate  (cytosol)

16. anteisopentadecanoyl-1-acylglycerol-3-phosphate O-acyltransferase, EC 2.3.1.51
   fa4coa + 1-anteisopentadecanoyl-sn-glycerol 3-phosphate => H+ + CoA + 1,2-dianteisopentadecanoyl-sn-glycerol 3-phosphate  (cytosol)

17. isohexadecanoyl-1-acylglycerol-3-phosphate O-acyltransferase, EC 2.3.1.51
   fa6coa + 1-isohexadecanoyl-sn-glycerol 3-phosphate => H+ + CoA + 1,2-diisohexadecanoyl-sn-glycerol 3-phosphate  (cytosol)

Subsystem: oleate biosynthesis III (cyanobacteria)